Pentose phosphate pathway in Ilumatobacter coccineus YM16-304
Subsystem of KBase model GCF_000348785.1, a genome-scale metabolic model of Ilumatobacter coccineus YM16-304. It holds 12 reactions and 13 genes.
The model file names no subsystems; reactions are grouped by the subsystem or pathway that their identifiers have in BiGG, VMH, KEGG or MetaCyc, so a group may be only a fragment of its pathway.

1. ATP:D-ribose 5-phosphotransferase, EC 2.7.1.15
   ATP + D-Ribose ⇌ ADP + H+ + ribose-5-phosphate  (cytosol)
   Genes: YM304_RS12955
   KEGG R01051

2. D-ribose-5-phosphate aldose-ketose-isomerase, EC 5.3.1.6
   ribose-5-phosphate ⇌ D-Ribulose5-phosphate  (cytosol)
   Genes: YM304_RS05285
   KEGG R01056

3. D-Ribulose-5-phosphate 3-epimerase, EC 5.1.3.1
   D-Ribulose5-phosphate ⇌ D-Xylulose5-phosphate  (cytosol)
   Genes: YM304_RS11530
   KEGG R01529

4. Sedoheptulose-7-phosphate:D-glyceraldehyde-3-phosphate glycolaldehyde transferase, EC 2.2.1.1
   Glyceraldehyde3-phosphate + Sedoheptulose7-phosphate ⇌ ribose-5-phosphate + D-Xylulose5-phosphate  (cytosol)
   Genes: YM304_RS13150 or YM304_RS15935 or YM304_RS15940
   KEGG R01641

5. ATP:D-ribose-5-phosphate diphosphotransferase, EC 2.7.6.1
   ATP + ribose-5-phosphate ⇌ AMP + H+ + PRPP  (cytosol)
   Genes: YM304_RS16600
   KEGG R01049

6. 2-deoxy-D-ribose-5-phosphate acetaldehyde-lyase (D-glyceraldehyde-3-phosphate-forming), EC 4.1.2.4
   deoxyribose-5-phosphate ⇌ Acetaldehyde + Glyceraldehyde3-phosphate  (cytosol)
   Genes: YM304_RS11510
   KEGG R01066

7. sedoheptulose-7-phosphate:D-glyceraldehyde-3-phosphate glyceronetransferase, EC 2.2.1.2
   Glyceraldehyde3-phosphate + Sedoheptulose7-phosphate ⇌ D-fructose-6-phosphate + D-Erythrose4-phosphate  (cytosol)
   Genes: YM304_RS13155
   KEGG R08575

8. Deoxyribokinase, EC 2.7.1.15
   ADP + H+ + deoxyribose-5-phosphate ⇌ ATP + Thyminose  (cytosol)
   Genes: YM304_RS12955
   KEGG R02750

9. 6-Phospho-D-gluconate:NADP+ 2-oxidoreductase (decarboxylating), EC 1.1.1.351, 1.1.1.44
   NADP + 6-Phospho-D-gluconate → NADPH + CO2 + D-Ribulose5-phosphate  (cytosol)
   Genes: YM304_RS05860
   KEGG R01528

10. beta-D-Glucose-6-phosphate:NADP+ 1-oxoreductase, EC 1.1.1.49
   NADP + beta-D-Glucose 6-phosphate ⇌ NADPH + H+ + 6-phospho-D-glucono-1-5-lactone  (cytosol)
   Genes: YM304_RS05855
   KEGG R02736

11. D-Glucono-1,5-lactone lactonohydrolase, EC 3.1.1.17
   H2O + Gluconolactone → H+ + GLCN  (cytosol)
   Genes: YM304_RS08250
   KEGG R01519

12. D-gluconate hydro-lyase (2-dehydro-3-deoxy-D-gluconate-forming), EC 4.2.1.140, 4.2.1.39
   GLCN → H2O + 2-keto-3-deoxygluconate  (cytosol)
   Genes: YM304_RS14735
   KEGG R01538

Genes: YM304_RS14735, YM304_RS05285, YM304_RS12955, YM304_RS11530, YM304_RS13155, YM304_RS11510, YM304_RS16600, YM304_RS05860, YM304_RS13150, YM304_RS15935, YM304_RS15940, YM304_RS05855, YM304_RS08250